NP_bin_42_pep (JianfengLiu1/Biohydrogen_GEMs_iMeta): Intracellular demand
Organism: an organism or community that the file does not name
1 reaction.
The model file names no subsystems; reactions are grouped by the subsystem or pathway that their identifiers have in BiGG, VMH, KEGG or MetaCyc, so a group may be only a fragment of its pathway.

Boundary reactions, cytosol, leaves the system: 4-Hydroxy-benzyl alcohol.